One subsystem of AGORA2 Klebsiella pneumoniae 540 1460, a genome-scale metabolic model of Klebsiella pneumoniae 540 1460, version 2.01: 3 reactions and 4 genes.
Reactions are grouped by the subsystem they have in other AGORA2 strains.

1. 3-Hydroxy-OPC4-CoA :NAD+ Oxidoreductase
   3-Hydroxy-OPC4-CoA + NAD+ ⇌ 3-Oxo-OPC4-CoA + H+ + NADH  (cytoplasm)
   Genes: J053_RS12125 or J053_RS18830 or WP_071526697.1 or J053_RS21470

2. 3-Hydroxy-OPC6-CoA:NAD+ Oxidoreductase
   3-Hydroxy-OPC6-CoA + NAD+ ⇌ 3-Oxo-OPC6-CoA + H+ + NADH  (cytoplasm)
   Genes: J053_RS21470 or WP_071526697.1 or J053_RS12125 or J053_RS18830

3. 3-Hydroxy-OPC8-CoA:NAD+ Oxidoreductase
   3-Hydroxy-OPC8-CoA + NAD+ ⇌ 3-Oxo-OPC8-CoA + H+ + NADH  (cytoplasm)
   Genes: J053_RS18830 or J053_RS12125 or WP_071526697.1 or J053_RS21470

Subsystem: Fatty acid biosynthesis